Glutathione metabolism in Staphylococcus aureus subsp aureus LCT SA112
Subsystem of AGORA2 Staphylococcus aureus subsp aureus LCT SA112, a genome-scale metabolic model of Staphylococcus aureus subsp aureus LCT SA112, version 2.01. It holds 6 reactions and 4 genes.

1. (5-Glutamyl)-peptide:amino-acid 5-glutamyltransferase, EC 2.3.2.2
   L-3-Cyanoalanine + L-glutamate + proton ⇌ gamma-Glutamyl-beta-cyanoalanine + Water  (cytosol)
   Genes: UY5_RS0112360

2. (5-Glutamyl)-peptide:amino-acid 5-glutamyltransferase, EC 2.3.2.2
   L-3-Cyanoalanine + L-glutamate + 2 proton → gamma-Glutamyl-3-aminopropiononitrile + Carbon dioxide + Water  (cytosol)
   Genes: UY5_RS0112360

3. Alanyl Aminopeptidase (Cys-Gly), EC 3.4.11.1, 3.4.11.2, 3.4.11.23, 3.4.13.-, 3.4.13.18
   L-cysteinylglycine + Water → L-cysteine + Glycine  (cytosol)
   Genes: UY5_RS0107490 or UY5_RS0101850 or UY5_RS0105520

4. Gamma-Glutamylcysteine Synthetase, EC 6.3.2.2
   ATP + L-cysteine + L-glutamate → ADP + gamma-L-Glutamyl-L-cysteine + proton + hydrogenphosphate  (cytosol)

5. Glutathione Synthetase, EC 6.3.2.3
   ATP + gamma-L-Glutamyl-L-cysteine + Glycine → ADP + Reduced glutathione + proton + hydrogenphosphate  (cytosol)

6. Gamma-glutamyltransferase, EC 2.3.2.2
   L-cysteinylglycine + L-glutamate → Reduced glutathione + Water  (cytosol)
   Genes: UY5_RS0112360